Gut microbiome atlas model msp_0166: Lysine degradation
Organism: Bifidobacterium longum (metagenomic species pangenome msp_0166)
3 reactions.
The model file names no subsystems; reactions are grouped by the subsystem or pathway that their identifiers have in BiGG, VMH, KEGG or MetaCyc, so a group may be only a fragment of its pathway.

reaction | equation | compartment | EC | gene rule | PMID
4-Trimethylammoniobutanal:NAD+ 1-oxidoreductase | H2O + NAD + 4-Trimethylammoniobutanal → NADH + 2 H+ + gamma-butyrobetaine | cytosol | 1.2.1.3, 1.2.1.47 | - | -
5,10-Methylenetetrahydrofolate:glycine hydroxymethyltransferase | Glycine + 4-Trimethylammoniobutanal ⇌ 3-Hydroxy-N6,N6,N6-trimethyl-L-lysine | cytosol | 2.1.2.1, 4.1.2.- | - | -
L-erythro-3,5-diaminohexanoate:NAD+ oxidoreductase (deaminating) | NADH + NH3 + H+ + (S)-5-Amino-3-oxohexanoate → H2O + NAD + (3S,5S)-3,5-Diaminocaproate | cytosol | 1.4.1.11 | - | -